568703.30 (emmamglass/ProbioticsAndWomensHealth): Phenylalanine metabolism
Organism: Lacticaseibacillus rhamnosus GG
15 reactions and 21 genes.
The model file names no subsystems; reactions are grouped by the subsystem or pathway that their identifiers have in BiGG, VMH, KEGG or MetaCyc, so a group may be only a fragment of its pathway.
Gene identifiers with a prefix, such as vei:Veis_0353, appear to be sequence matches in KEGG and can belong to other species.

reaction | equation | compartment | EC | gene rule | PMID
2-phenylacetamide amidohydrolase | 2-Phenylacetamide + H2O + H+ <-> PACT + NH3 | cytosol | 3.5.1.4 | vei:Veis_0353 or lagg:B0E33_10030 or lrh:LGG_02292 | -
Phenylacetate-Coa Ligase | ATP + CoA + PACT -> Phenylacetyl-CoA + PPi + AMP + 2 H+ | cytosol | 6.2.1.30 | dba:Dbac_1405 or dalk:DSCA_28400 or dwd:DSCW_47150 | -
R09840 | H2O + Phenylacetyl-CoA -> 2-phenylacetate + CoA + H+ | cytosol | 3.1.2.- | rpln:B1209_14630 | -
N-Benzoylglycine amidohydrolase | Hippurate + H2O <-> Glycine + Benzoate | cytosol | 3.5.1.32 | rjg:CCGE525_33350 or nbl:GJV52_12130 | -
Phenylalanine Transaminase | L-Glutamate + Phenylpyruvate <-> 2-Oxoglutarate + L-Phenylalanine | cytosol | 2.6.1.1, 2.6.1.5, 2.6.1.57 | lrh:LGG_01435 or lrh:LGG_01446 or mdv:C5Q96_00430 or cku:UL82_00420 or pmut:DPM13_18890 | -
Phenylethylalcohol:NAD+ oxidoreductase | alpha-Tolualdehyde + NADH + H+ <-> 2-phenylethanol + NAD | cytosol | 1.1.1.1, 1.1.1.90 | lrh:LGG_02693 | -
2-hydroxy-6-ketononotrienedioate hydrolase | 2-Hydroxy-6-ketononatrienedioate + H2O -> Oxopent-4-enoate + H+ + Fumarate | cytosol | 3.7.1.-, 3.7.1.14 | lrg:LRHM_2043 | -
2-Hydroxy-6-Oxonona-2,4-Diene-1,9-Dioate Succinylhydrolase | 2-Hydroxy-6-oxonona-2,4-diene-1,9-dioate + H2O -> Succinate + H+ + Oxopent-4-enoate | cytosol | 3.7.1.-, 3.7.1.14 | lrg:LRHM_2043 | -
trans-Cinnamate,NADH:oxygen oxidoreductase (2,3-hydroxylating) | (E)-Cinnamate + NADH + O2 + H+ -> cis-3-(3-Carboxyethenyl)-3,5-cyclohexadiene-1,2-diol + NAD | cytosol | 1.14.12.19 | sphx:E5675_06150 | -
3-phenylpropanoate,NADH:oxygen oxidoreductase (2,3-hydroxylating) | Phenylpropanoate + NADH + O2 + H+ -> cis-3-(3-carboxyethyl)-3,5-cyclohexadiene-1,2-diol + NAD | cytosol | 1.14.12.19 | sphx:E5675_06150 | -
Phenylglyoxylate:Nad+ Oxidoreductase (Coa Benzoylating) | Benzoylformate + NAD + CoA <-> Benzoyl-CoA + NADH + CO2 | cytosol | 1.2.1.58 | magx:XM1_3887 | -
Acetaldehyde Dehydrogenase (Acetylating) | NAD + CoA + Acetaldehyde <-> NADH + Acetyl-CoA + H+ | cytosol | 1.2.1.10 | lrh:LGG_00757 | -
Phenylpyruvate Dioxygenase | O2 + Phenylpyruvate -> 2-Hydroxyphenylacetate + CO2 | cytosol | 1.13.11.27 | spyg:YGS_C2P0954 | -
2,3-Dehydroadipyl-Coa Hydratase | (3S)-3-Hydroxyadipyl-CoA <-> 5-Carboxy-2-pentenoyl-CoA + H2O | cytosol | 4.2.1.17 | dex:HWD60_13890 | -
4-Hydroxy-2-Oxopentanoate Pyruvate-Lyase (Acetaldehyde-Forming) | Pyruvate + Acetaldehyde <-> 4-Hydroxy-2-oxovalerate | cytosol | 4.1.3.39 | - | -

Genes: vei:Veis_0353, lagg:B0E33_10030, lrh:LGG_02292, dba:Dbac_1405, dalk:DSCA_28400, dwd:DSCW_47150, rjg:CCGE525_33350, nbl:GJV52_12130, lrh:LGG_01435, lrh:LGG_01446, mdv:C5Q96_00430, cku:UL82_00420, pmut:DPM13_18890, rpln:B1209_14630, lrh:LGG_02693, lrg:LRHM_2043, sphx:E5675_06150, magx:XM1_3887, lrh:LGG_00757, spyg:YGS_C2P0954, dex:HWD60_13890